AGORA2 Streptococcus mutans TCI 234: Xenobiotics metabolism
Organism: Streptococcus mutans TCI 234
27 reactions and 17 genes.

1. alcophosphamide:NAD+ oxidoreductase (APOR)
   Aldophosphamide + H+ + NADH <-> Alcophosphamide + NAD+  (cytosol)
   Genes: KAI_RS0108100 or KAI_RS0100585

2. 2-carboxybenzaldehyde dehydrogenase (CBZALDDH)
   H2O + NAD+ + o-Formylbenzoic acid <-> 2 H+ + NADH + Phthalate  (cytosol)
   Genes: WP_019319141.1 or KAI_RS0104330

3. cis-3-Chloro-2-propene-1-ol:NAD+ oxidoreductase (CLPOR)
   cis-3-Chloro-2-propene-1-ol + NAD+ <-> cis-3-Chloroallyl aldehyde + H+ + NADH  (cytosol)
   Genes: KAI_RS0100585 or KAI_RS0108100

4. Cyromazine hydrolase (CMZNH)
   Cyclopropylmelamine + H2O + H+ <-> N-Cyclopropylammeline + Ammonium  (cytosol)
   Genes: KAI_RS0108025

5. N-Cyclopropylammeline Hydrolase (CPAMLNH)
   N-Cyclopropylammeline + H2O + H+ <-> N-Cyclopropylammelide + Ammonium  (cytosol)
   Genes: KAI_RS0108025

6. N-Cyclopropylammelide Hydrolase (CPALDH)
   N-Cyclopropylammelide + H2O + H+ <-> Cyanuric acid + Cyclopropylamine  (cytosol)
   Genes: KAI_RS0108025

7. Dichloromethane chloride-lyase (chloride-hydrolysing) (DCMTHCL)
   Dichloromethane + H2O <-> 2 Hydrochloric Acid + formaldehyde  (cytosol)
   Genes: WP_002266008.1 or KAI_RS0104585

8. formaldehyde:NAD+ oxidoreductase (mycothiol-formylating) (FALDOR)
   formaldehyde + Mycothiol + NAD+ <-> H+ + NADH + S-Formylmycothiol  (cytosol)
   Genes: WP_019319141.1 or KAI_RS0104330

9. 5-deoxy-5-fluorocytidine aminohydrolase (DOFCAH)
   5-Deoxy-5-fluorocytidine + H2O + H+ <-> 5-Deoxy-5-fluorouridine + Ammonium  (cytosol)
   Genes: KAI_RS0102530

10. N-Formimino-L-aspartate hydroxylase (FASPH)
   N-Formimino-L-aspartate <-> H2O + Imidazolone acetate  (cytosol)
   Genes: KAI_RS0105345

11. 5-fluorouridine monophosphate:diphosphate phospho-alpha-D-ribosyl-transferase (FUMNPRT)
   5-Fluorouracil + H+ + 5-Phospho-alpha-D-ribose 1-diphosphate <-> 5-Fluorouridine monophosphate + Diphosphate  (cytosol)
   Genes: KAI_RS0100180 or purF [WP_002263130.1]

12. 2-Hydroxy-cyclohexan-1-one amidohydrolase (HCHAH)
   epsilon-Caprolactam + H2O <-> 6-Aminohexanoate  (cytosol)
   Genes: KAI_RS0105345

13. Trichloroethanol:NAD+ Oxidoreductase (HMR_7038), EC 1.1.1.1
   Chloral Hydrate + H+ + NADH -> Trichloroethanol + H2O + NAD+  (cytosol)
   Genes: KAI_RS0100585 or KAI_RS0108100

14. 4-Hydroxymethylsalicylaldehyde: NAD+ Oxidoreductase (HMSALDOR)
   2-Hydroxy-4-hydroxymethyl-benzaldehyde + H2O + NAD+ <-> 4-Hydroxymethylsalicylate + 2 H+ + NADH  (cytosol)
   Genes: KAI_RS0104330 or WP_019319141.1

15. 1-Hydroxy-2-naphthaldehyde: NAD+ Oxidoreductase (HNALDOR)
   1-Hydroxy-2-naphthaldehyde + H2O + NAD+ <-> 1-Hydroxy-2-naphthoate + 2 H+ + NADH  (cytosol)
   Genes: WP_019319141.1 or KAI_RS0104330

16. 2-hydroxy-6-oxocyclohexane-1-carbonyl-CoA hydrolase (decyclizing) (HOCHCCOAH)
   6-Oxo-2-hydroxycyclohexane-1-carboxyl-CoA + H2O <-> 3-Hydroxypimelyl-CoA + H+  (cytosol)
   Genes: KAI_RS0100495 or WP_002270766.1

17. 4-hydroxy-5-phenyltetrahydro-1,3-oxazin-2-one:NAD+ oxidoreductase (HPTHOOR)
   4-Hydroxy-5-phenyltetrahydro-1,3-oxazin-2-one + NAD+ <-> 5-Phenyl-1,3-oxazinane-2,4-dione + H+ + NADH  (cytosol)
   Genes: KAI_RS0108100 or KAI_RS0100585

18. 3-Isopropylbut-3-enoyl-CoA thioesterase (IPBET)
   3-Isopropylbut-3-enoyl-CoA + H2O <-> 3-Isopropylbut-3-enoic acid + CoA + 2 H+  (cytosol)
   Genes: KAI_RS0100495 or WP_002270766.1

19. 2-Ketocyclohexane-1-carboxyl-CoA Hydrolase (KCHCCOAH)
   2-Oxocyclohexane-1-carbonyl-CoA + H2O <-> 2 H+ + Pimeloyl-CoA  (cytosol)
   Genes: KAI_RS0100495 or WP_002270766.1

20. ATP:5-methyldeoxycytidine-5-phosphate phosphotransferase (MDOCPPT)
   ATP + Deoxy-5-methylcytidylate <-> 5-Methyldeoxycytidine diphosphate + ADP  (cytosol)
   Genes: pyrH [WP_002265266.1]

21. 3-Methylsalicylaldehyde: NAD+ Oxidoreductase (MSALDOR)
   H2O + 2-Hydroxy-3-methylbenzaldehyde + NAD+ <-> 3-Methylsalicylate + 2 H+ + NADH  (cytosol)
   Genes: WP_019319141.1 or KAI_RS0104330

22. 1-Naphthaldehyde: NAD+ Oxidoreductase (NPTHALDOR)
   1-Naphthaldehyde + H2O + NAD+ <-> alpha-Naphthoic acid + 2 H+ + NADH  (cytosol)
   Genes: WP_019319141.1 or KAI_RS0104330

23. 2-Naphthaldehyde: NAD+ Oxidoreductase (NPTHLTOR)
   2-Naphthaldehyde + H2O + NAD+ <-> beta-Naphthoic acid + 2 H+ + NADH  (cytosol)
   Genes: WP_019319141.1 or KAI_RS0104330

24. 2-phenyl-1,3-propanediol monocarbamate:NAD+ oxidoreductase (PPDMCOR)
   2-Phenyl-1,3-propanediol monocarbamate + NAD+ <-> 3-Carbamoyl-2-phenylpropionaldehyde + H+ + NADH  (cytosol)
   Genes: KAI_RS0100585 or KAI_RS0108100

25. trans-3-Chloro-2-propene-1-ol:NAD+ oxidoreductase (TCLPOR)
   NAD+ + trans-3-Chloro-2-propene-1-ol <-> H+ + NADH + trans-3-Chloroallyl aldehyde  (cytosol)
   Genes: KAI_RS0100585 or KAI_RS0108100

26. 6-thioinosine 5-monophosphate:NAD+ oxidoreductase (TIMNPOR)
   6-Thioinosine 5-monophosphate + H2O + NAD+ <-> 6-Thioxanthine 5-monophosphate + H+ + NADH  (cytosol)
   Genes: WP_002262457.1

27. ATP:viomycin O-phosphotransferase (VMCNPT)
   ATP + Viomycin <-> ADP + H+ + O-Phosphoviomycin  (cytosol)
   Genes: KAI_RS0107055 or I6L88_RS02015 [WP_002262954.1]

Genes: KAI_RS0108100, KAI_RS0100585, WP_019319141.1, KAI_RS0104330, KAI_RS0108025, WP_002266008.1, KAI_RS0104585, KAI_RS0102530, KAI_RS0105345, KAI_RS0100180, purF, KAI_RS0100495, WP_002270766.1, pyrH, WP_002262457.1, KAI_RS0107055, I6L88_RS02015